Cardiolipin Biosynthesis CL(22:5(7Z,10Z,13Z,16Z,19Z)/18:0/22:5(7Z,10Z,13Z,16Z,19Z)/20:3(11Z,14Z,17Z)) (SMP0319559)

Organism: Mus musculus
Category: Metabolite Pathway / Metabolic

Reactions among these elements
1. Dihydroxyacetone phosphate + NADH => Glycerol 3-phosphate + NAD; enzyme: Glycerol-3-phosphate dehydrogenase [NAD(+)], cytoplasmic (Gpd1)
2. Clupanodonoyl-CoA + Glycerol 3-phosphate => Coenzyme A + LysoPA(22:5(7Z,10Z,13Z,16Z,19Z)/0:0); enzyme: Glycerol-3-phosphate acyltransferase (Gpam)
3. LysoPA(22:5(7Z,10Z,13Z,16Z,19Z)/0:0) + Stearoyl-CoA => PA(22:5(7Z,10Z,13Z,16Z,19Z)/18:0) + Coenzyme A; enzyme: 1-Acyl-sn-glycerol-3-phosphate acyltransferase epsilon (Agpat5)
4. Cytidine triphosphate + PA(22:5(7Z,10Z,13Z,16Z,19Z)/18:0) => Pyrophosphate + CDP-DG(22:5(7Z,10Z,13Z,16Z,19Z)/18:0); enzyme: Phosphatidate cytidylyltransferase 2 (Cds2)
5. CDP-DG(22:5(7Z,10Z,13Z,16Z,19Z)/18:0) + Glycerol 3-phosphate => PGP(22:5(7Z,10Z,13Z,16Z,19Z)/18:0) + Cytidine monophosphate; enzyme: CDP-diacylglycerol--glycerol-3-phosphate 3-phosphatidyltransferase, mitochondrial (Pgs1)

Proteins
Glycerol-3-phosphate dehydrogenase [NAD(+)], cytoplasmic (Gpd1, P13707); Glycerol-3-phosphate dehydrogenase [NAD(+)], cytoplasmic (Gpd1, Q5DTS5); 1-Acyl-sn-glycerol-3-phosphate acyltransferase epsilon (Agpat5, Q9D1E8); 1-acyl-sn-glycerol-3-phosphate acyltransferase epsilon (Agpat5, Q8CGN6); Phosphatidate cytidylyltransferase 2 (Cds2, Q99L43); Phosphatidate cytidylyltransferase 2 (Cds2, Q6NSU1); CDP-diacylglycerol--glycerol-3-phosphate 3-phosphatidyltransferase, mitochondrial (Pgs1, Q8BHF7); CDP-diacylglycerol--glycerol-3-phosphate 3-phosphatidyltransferase, mitochondrial (Pgs1, Q8R4R7); Phosphatidylglycerophosphatase and protein-tyrosine phosphatase 1 (Ptpmt1, Q66GT5); Phosphatidylglycerophosphatase and protein-tyrosine phosphatase 1 (Ptpmt1, Q9D622); Glycerol-3-phosphate acyltransferase; Cardiolipin synthase

Genes in the diagram
Gpam, Crls1

Metabolites
CDP-DG(22:5(7Z,10Z,13Z,16Z,19Z)/18:0); Clupanodonoyl-CoA; Coenzyme A; Cytidine monophosphate; Cytidine triphosphate; Dihydroxyacetone phosphate; Glycerol 3-phosphate; Hydrogen Ion; LysoPA(22:5(7Z,10Z,13Z,16Z,19Z)/0:0); NAD; NADH; PA(22:5(7Z,10Z,13Z,16Z,19Z)/18:0); PG(16:0/16:0); PGP(22:5(7Z,10Z,13Z,16Z,19Z)/18:0); Phosphate; Pyrophosphate; Stearoyl-CoA; Water

Summary
Cardiolipin (CL) is an important component of the inner mitochondrial membrane where it constitutes about 20% of the total lipid composition. It is essential for the optimal function of numerous enzymes that are involved in mitochondrial energy metabolism (Wikipedia). Cardiolipin biosynthesis occurs mainly in the mitochondria, but there also exists an alternative synthesis route for CDP-diacylglycerol that takes place in the endoplasmic reticulum. This second route may supplement this pathway. All membrane-localized enzymes are coloured dark green in the image. First, dihydroxyacetone phosphate (or glycerone phosphate) from glycolysis is used by the cytosolic enzyme glycerol-3-phosphate dehydrogenase [NAD(+)] to synthesize sn-glycerol 3-phosphate. Second, the mitochondrial outer membrane enzyme glycerol-3-phosphate acyltransferase esterifies an acyl-group to the sn-1 position of sn-glycerol 3-phosphate to form 1-acyl-sn-glycerol 3-phosphate (lysophosphatidic acid or LPA). Third, the enzyme 1-acyl-sn-glycerol-3-phosphate acyltransferase converts LPA into phosphatidic acid (PA or 1,2-diacyl-sn-glycerol 3-phosphate) by esterifying an acyl-group to the sn-2 position of the glycerol backbone. PA is then transferred to the inner mitochondrial membrane to continue cardiolipin synthesis. Fourth, magnesium-dependent phosphatidate cytidylyltransferase catalyzes the conversion of PA into CDP-diacylglycerol. Fifth, CDP-diacylglycerol--glycerol-3-phosphate 3-phosphatidyltransferase synthesizes phosphatidylglycerophosphate (PGP). Sixth, phosphatidylglycerophosphatase and protein-tyrosine phosphatase dephosphorylates PGP to form phosphatidylglycerol (PG). Last, cardiolipin synthase catalyzes the synthesis of cardiolipin by transferring a phosphatidyl group from a second CDP-diacylglycerol to PG. It requires a divalent metal cation cofactor.

References
PMID 3027100, PMID 3755721, PMID 3015943, PMID 1721057, PMID 16682971, PMID 16141072